AGORA2 Salmonella enterica subsp enterica serovar Heidelberg str SL486: Tetrahydrobiopterin metabolism
Organism: Salmonella enterica subsp enterica serovar Heidelberg str SL486
4 reactions and 3 genes.

- 6,7-dihydrobiopterin + H+ + NADH -> NAD+ + 5,6,7,8-tetrahydrobiopterin in the cytosol. 6, 7-Dihydropteridine Reductase (EC 1.5.1.34), encoded by SEHB_RS01915.
- GTP + H2O -> 7,8-dihydroneopterin 3-triphosphate(4-) + Formate + H+ in the cytosol. GTP Cyclohydrolase I (EC 3.5.4.16), encoded by SEHB_RS09815.
- 7,8-dihydroneopterin 3-triphosphate(4-) -> 6-pyruvoyl-5,6,7,8-tetrahydropterin + triphosphate(5-) in the cytosol. 6-Pyruvoyltetrahydropterin Synthase (EC 4.2.3.12), encoded by WP_071531562.1.
- 6,7-dihydrobiopterin + H+ + NADPH -> NADP+ + 5,6,7,8-tetrahydrobiopterin in the cytosol. NADPH:6, 7-Dihydropteridine Oxidoreductase Ec:1.5.1.34, encoded by SEHB_RS01915.

Genes: SEHB_RS01915, SEHB_RS09815, WP_071531562.1